Aflatoxin biosynthesis in Yersinia pestis (strain Pestoides F)
Subsystem of Path2Models BMID000000141510, a genome-scale metabolic model of Yersinia pestis (strain Pestoides F). It holds 1 reaction and 4 genes.
The model assigns no subsystems; reactions are grouped by the KEGG pathway of their KEGG reaction, so a group may be only a fragment of its pathway. Arrows are two-way because the pipeline did not curate directions.

1. Acetyl-CoA:carbon-dioxide ligase (ADP-forming), EC 6.4.1.2
   H(+) + malonyl-CoA(5-) + ADP + phosphate ⇌ acetyl-CoA(4-) + ATP + bicarbonate  (intracellular)
   Genes: YPDSF_0265 or YPDSF_0266 or YPDSF_1652 or YPDSF_1993

Genes: YPDSF_0265, YPDSF_0266, YPDSF_1652, YPDSF_1993